One subsystem of GCA_025147325.1 (dienerlab/2026_strain_course), a genome-scale metabolic model of an organism or community that the file does not name: 3 reactions and 2 genes.

1. Fe2+:NAD+ oxidoreductase, EC 1.16.1.7
   NADH + 2 fe3 → H+ + NAD + 2 Fe2+  (cytosol)

2. Superoxide:superoxide oxidoreductase, EC 1.15.1.1
   2 H+ + 2 O2- → O2 + H2O2  (cytosol)
   Genes: CP102262_1_2502

3. L-methionine:2-oxo-acid aminotransferase, EC 2.6.1.88
   L-Methionine + 2-Oxo acid ⇌ H+ + 4-methylthio 2-oxobutyrate + L-Amino acid  (cytosol)
   Genes: CP102262_1_1254

Subsystem: ethylene biosynthesis III (microbes)